Tryptophan metabolism in Lactobacillus brevis subsp. gravesensis ATCC 27305
Subsystem of AGORA 1.03 Lactobacillus brevis subsp. gravesensis ATCC 27305, a genome-scale metabolic model of Lactobacillus brevis subsp. gravesensis ATCC 27305. It holds 10 reactions and 10 genes.

- 2 Acetyl-CoA <-> Acetoacetyl-CoA + CoA in the cytosol. Acetyl Coenzyme A C-Acetyltransferase (EC 2.3.1.9), encoded by 525310.3.peg.2 or 525310.3.peg.2.
- chorismate + L-glutamine -> anthranilate + L-glutamate(1-) + H+ + pyruvate in the cytosol. anthranilate synthase (EC 4.1.3.27), encoded by 525310.3.peg.1157 and 525310.3.peg.1158.
- anthranilate + 5-Phospho-alpha-D-ribose 1-diphosphate -> Diphosphate + N-(5-Phospho-D-ribosyl)anthranilate in the cytosol. anthranilate phosphoribosyltransferase (EC 2.4.2.18), encoded by 525310.3.peg.696.
- N-(5-Phospho-D-ribosyl)anthranilate <-> 1-(2-Carboxyphenylamino)-1-deoxy-D-ribulose 5-phosphate in the cytosol. phosphoribosylanthranilate isomerase (EC 5.3.1.24), encoded by 525310.3.peg.698.
- 1-(2-Carboxyphenylamino)-1-deoxy-D-ribulose 5-phosphate + H+ -> C-(3-Indolyl)-glycerol 3-phosphate + CO2 + H2O in the cytosol. indole-3-glycerol-phosphate synthase (EC 4.1.1.48), encoded by 525310.3.peg.697.
- C-(3-Indolyl)-glycerol 3-phosphate + L-serine -> Glyceraldehyde 3-phosphate + H2O + L-tryptophan in the cytosol. tryptophan synthase (indoleglycerol phosphate) (EC 4.2.1.20), encoded by 525310.3.peg.699 and 525310.3.peg.700.
- 2-Oxoglutarate + L-tryptophan <-> L-glutamate(1-) + Indolepyruvate in the cytosol. tryptophan transaminase (EC 2.6.1.27), encoded by 525310.3.peg.1732 or 525310.3.peg.2778.
- C-(3-Indolyl)-glycerol 3-phosphate -> Glyceraldehyde 3-phosphate + Indole in the cytosol. tryptophan synthase (indoleglycerol phosphate) (EC 4.1.2.8, 4.2.1.20), encoded by 525310.3.peg.699 and 525310.3.peg.700.
- Indole + L-serine -> H2O + L-tryptophan in the cytosol. tryptophan synthase (indole) (EC 4.2.1.122, 4.2.1.20), encoded by 525310.3.peg.699 and 525310.3.peg.700.
- chorismate + Ammonium -> anthranilate + H2O + H+ + pyruvate in the cytosol. anthranilate synthase 2 (EC 4.1.3.27), encoded by 525310.3.peg.1157 and 525310.3.peg.1158.

Genes: 525310.3.peg.2, 525310.3.peg.696, 525310.3.peg.1157, 525310.3.peg.1158, 525310.3.peg.697, 525310.3.peg.698, 525310.3.peg.699, 525310.3.peg.700, 525310.3.peg.1732, 525310.3.peg.2778